A KEGG organism pathway
Organism: Staphylococcus xylosus HKUOPL8 (Prokaryotes > Bacteria > Bacilli > Staphylococcus)
Derived from the reference map by orthology, which does not show that the pathway is active here.

Genes
* BE24_05855: single-stranded-DNA exonuclease [K07462; EC 3.1.-.-]
* BE24_07955: single-stranded DNA-binding protein [K03111]
* BE24_13040: single-stranded DNA-binding protein [K03111]
* BE24_12465: recombinase RecF [K03629]
* recO (BE24_05170): DNA repair protein RecO [K03584]
* BE24_13745: recombinase RecR [K06187]
* BE24_03710: recombinase RecA [K03553]
* BE24_06090: DNA polymerase I [K02335; EC 2.7.7.7]
* BE24_05885: ATP-dependent DNA helicase RuvA [K03550]
* BE24_05880: ATP-dependent DNA helicase RuvB [K03551; EC 5.6.2.4]
* BE24_03400: ATP-dependent DNA helicase [K03655; EC 5.6.2.4]
* BE24_05765: RecD/TraA family helicase [K03581; EC 3.1.11.5]
* BE24_06150: DNA polymerase III subunit alpha [K02337; EC 2.7.7.7]
* polC (BE24_03595): DNA polymerase III PolC [K03763; EC 2.7.7.7]
* BE24_12475: DNA polymerase III subunit beta [K02338; EC 2.7.7.7]
* BE24_13735: DNA polymerase III subunit gamma/tau [K02343; EC 2.7.7.7]
* BE24_05615: DNA polymerase III subunit delta [K02340; EC 2.7.7.7]
* BE24_07175: DNA polymerase III subunit delta' [K02341; EC 2.7.7.7]
* BE24_05540: DNA polymerase III subunit epsilon [K02342; EC 2.7.7.7]
* BE24_07385: DNA polymerase III subunit epsilon [K02342; EC 2.7.7.7]
* BE24_03315: primosomal protein N' [K04066; EC 5.6.2.4]

The pathway described above: Homologous recombination - Staphylococcus xylosus HKUOPL8
KEGG pathway sxy03440
Class: Genetic Information Processing > Replication and repair
